One subsystem of AraGEM3 (AsaLap/PlantGEMs), a genome-scale metabolic model of Arabidopsis thaliana: 3 reactions and 1 gene.

- Cortisol + NAD+ => Cortisone + NADH + H+_c in the cytosol. short-chain dehydrogenase/reductase (SDR) family protein (EC 1.1.1.146), encoded by HSD2.
- Corticosterone + NAD+ => 11-Dehydrocorticosterone + NADH + H+_c in the cytosol. short-chain dehydrogenase/reductase (SDR) family protein (EC 1.1.1.146), encoded by HSD2.
- Tetrahydrocorticosterone + NAD+ => 3alpha,21-Dihydroxy-5beta-pregnane-11,20-dione + NADH + H+_c in the cytosol. short-chain dehydrogenase/reductase (SDR) family protein (EC 1.1.1.146), encoded by HSD2.

Subsystem: C21-Steroid hormone metabolism